A KEGG organism pathway
Organism: Sphingomonas cannabina (Prokaryotes > Bacteria > Alphaproteobacteria > Sphingomonas)
Derived from the reference map by orthology, which does not show that the pathway is active here.

[Reaction sequence 1]
(1) ADP => dADP. dADP + Thioredoxin disulfide + H2O <=> Thioredoxin + ADP (R02017, EC 1.17.4.1). Catalysed by ribonucleoside-diphosphate reductase alpha chain: LZK98_20390; ribonucleoside-diphosphate reductase beta chain: LZK98_20420.
(2) dADP <=> dATP. ATP + dADP <=> ADP + dATP (R01137, EC 2.7.4.6). Catalysed by nucleoside-diphosphate kinase: ndk (LZK98_11180).
(3) New starting compound: GDP => dGDP. dGDP + Thioredoxin disulfide + H2O <=> GDP + Thioredoxin (R02019, EC 1.17.4.1). Catalysed by ribonucleoside-diphosphate reductase alpha chain: LZK98_20390; ribonucleoside-diphosphate reductase beta chain: LZK98_20420.
(4) dGDP <=> dGTP. ATP + dGDP <=> ADP + dGTP (R01857, EC 2.7.4.6). Catalysed by nucleoside-diphosphate kinase: ndk.
(5) New starting compound: CDP => dCDP. dCDP + Thioredoxin disulfide + H2O <=> Thioredoxin + CDP (R02024, EC 1.17.4.1). Catalysed by ribonucleoside-diphosphate reductase alpha chain: LZK98_20390; ribonucleoside-diphosphate reductase beta chain: LZK98_20420.
(6) dCDP <=> dCTP. ATP + dCDP <=> ADP + dCTP (R02326, EC 2.7.4.6). Catalysed by nucleoside-diphosphate kinase: ndk.
(7) New starting compound: UDP <=> dUDP. dUDP + Thioredoxin disulfide + H2O <=> Thioredoxin + UDP (R02018, EC 1.17.4.1). Catalysed by ribonucleoside-diphosphate reductase alpha chain: LZK98_20390; ribonucleoside-diphosphate reductase beta chain: LZK98_20420.
(8) dUDP <=> dUTP. ATP + dUDP <=> ADP + dUTP (R02331, EC 2.7.4.6). Catalysed by nucleoside-diphosphate kinase: ndk.

[Reaction sequence 2]
(1) UDP <=> dUDP. Reaction R02018 (LZK98_20390, LZK98_20420), as in step 7 of reaction sequence 1.
(2) dUDP <=> dUTP. Reaction R02331 (ndk), as in step 8 of reaction sequence 1.
(3) dUTP => dUMP. dUTP + H2O <=> dUMP + Diphosphate (R02100, EC 3.6.1.23). Catalysed by dUTP diphosphatase: dut (LZK98_15245).
(4) dUMP => dTMP. dUMP + 5,10-Methylenetetrahydrofolate <=> Dihydrofolate + dTMP (R02101, EC 2.1.1.45). Catalysed by thymidylate synthase: LZK98_00015.
(5) dTMP => dTDP. ATP + dTMP <=> ADP + dTDP (R02094, EC 2.7.4.9). Catalysed by dTMP kinase: tmk (LZK98_12270).
(6) dTDP <=> dTTP. ATP + dTDP <=> ADP + dTTP (R02093, EC 2.7.4.6). Catalysed by nucleoside-diphosphate kinase: ndk.

[Reaction sequence 3]
(1) IMP => Xanthosine 5'-phosphate. IMP + NAD+ + H2O <=> Xanthosine 5'-phosphate + NADH + H+ (R01130, EC 1.1.1.205). Catalysed by IMP dehydrogenase: guaB (LZK98_11135).
(2) Xanthosine 5'-phosphate => GMP. ATP + Xanthosine 5'-phosphate + Ammonia <=> AMP + Diphosphate + GMP (R01230, EC 6.3.5.2). Catalysed by GMP synthase (glutamine-hydrolysing): guaA (LZK98_18015). Alternatively: ATP + Xanthosine 5'-phosphate + L-Glutamine + H2O <=> AMP + Diphosphate + GMP + L-Glutamate (R01231, EC 6.3.5.2). Catalysed by GMP synthase (glutamine-hydrolysing): guaA.
(3) GMP <=> GDP. ATP + GMP <=> ADP + GDP (R00332, EC 2.7.4.8). Catalysed by guanylate kinase: gmk (LZK98_07745).
(4) GDP <=> GTP. ATP + GDP <=> ADP + GTP (R00330, EC 2.7.4.6). Catalysed by nucleoside-diphosphate kinase: ndk.

[Reaction sequence 4]
(1) UMP <=> UDP. ATP + UMP <=> ADP + UDP (R00158, EC 2.7.4.22). Catalysed by uridylate kinase: pyrH (LZK98_12360).
(2) UDP <=> UTP. ATP + UDP <=> ADP + UTP (R00156, EC 2.7.4.6). Catalysed by nucleoside-diphosphate kinase: ndk.
(3) UTP => CTP. ATP + UTP + Ammonia <=> ADP + Orthophosphate + CTP (R00571, EC 6.3.4.2). Catalysed by CTP synthase: LZK98_10895. Alternatively: ATP + UTP + L-Glutamine + H2O <=> ADP + Orthophosphate + CTP + L-Glutamate (R00573, EC 6.3.4.2). Catalysed by CTP synthase: LZK98_10895.
(4) CTP <=> CDP. ATP + CDP <=> ADP + CTP (R00570, EC 2.7.4.6). Catalysed by nucleoside-diphosphate kinase: ndk.

[Reaction sequence 5]
(1) IMP => N6-(1,2-Dicarboxyethyl)-AMP. GTP + IMP + L-Aspartate <=> GDP + Orthophosphate + N6-(1,2-Dicarboxyethyl)-AMP (R01135, EC 6.3.4.4). Catalysed by adenylosuccinate synthase: LZK98_03325.
(2) N6-(1,2-Dicarboxyethyl)-AMP => AMP. N6-(1,2-Dicarboxyethyl)-AMP <=> Fumarate + AMP (R01083, EC 4.3.2.2). Catalysed by adenylosuccinate lyase: purB (LZK98_16285).
(3) AMP <=> ADP. ATP + AMP <=> 2 ADP (R00127, EC 2.7.4.3). Catalysed by adenylate kinase: LZK98_18075.
(4) ADP <=> ATP. ATP + NDP <=> ADP + Nucleoside triphosphate (R00331, EC 2.7.4.6). Catalysed by nucleoside-diphosphate kinase: ndk.

[Further reactions]
* Adenosine => Inosine. Adenosine + H2O <=> Inosine + Ammonia (R01560, EC 3.5.4.4). Catalysed by purine-nucleoside/S-methyl-5'-thioadenosine phosphorylase / adenosine deaminase: pgeF (LZK98_19490).
* Inosine <=> Hypoxanthine. Inosine + Orthophosphate <=> Hypoxanthine + alpha-D-Ribose 1-phosphate (R01863, EC 2.4.2.1). Catalysed by purine-nucleoside/S-methyl-5'-thioadenosine phosphorylase / adenosine deaminase: pgeF.
* Hypoxanthine => Xanthine. Hypoxanthine + NAD+ + H2O <=> Xanthine + NADH + H+ (R01768, EC 1.17.1.4). Catalysed by xanthine dehydrogenase YagR molybdenum-binding subunit: LZK98_07400; xanthine dehydrogenase YagS FAD-binding subunit: LZK98_07405; xanthine dehydrogenase YagT iron-sulfur-binding subunit: paoA (LZK98_07410).
* Guanosine <=> Guanine. Guanosine + Orthophosphate <=> Guanine + alpha-D-Ribose 1-phosphate (R02147, EC 2.4.2.1). Catalysed by purine-nucleoside/S-methyl-5'-thioadenosine phosphorylase / adenosine deaminase: pgeF.
* AMP => Adenine. AMP + H2O <=> Adenine + D-Ribose 5-phosphate (R00182, EC 3.2.2.4). Catalysed by AMP nucleosidase: LZK98_14520.
* Adenine <=> AMP. AMP + Diphosphate <=> Adenine + 5-Phospho-alpha-D-ribose 1-diphosphate (R00190, EC 2.4.2.7). Catalysed by adenine phosphoribosyltransferase: LZK98_04450.
* dGTP => Deoxyguanosine. dGTP + H2O <=> Deoxyguanosine + Triphosphate (R01856, EC 3.1.5.1). Catalysed by dGTPase: LZK98_08700.
* dGMP <=> dGDP. ATP + dGMP <=> ADP + dGDP (R02090, EC 2.7.4.8). Catalysed by guanylate kinase: gmk.
* CMP <=> CDP. ATP + CMP <=> ADP + CDP (R00512, EC 2.7.4.25). Catalysed by CMP/dCMP kinase: cmk (LZK98_06675).
* Cytidine => Uridine. Cytidine + H2O <=> Uridine + Ammonia (R01878, EC 3.5.4.5). Catalysed by cytidine deaminase: LZK98_09190.
* dUMP => dUDP. ATP + dUMP <=> ADP + dUDP (R02098, EC 2.7.4.9). Catalysed by dTMP kinase: tmk.
* Deoxyuridine => dUMP. ATP + Deoxyuridine <=> ADP + dUMP (R02099, EC 2.7.1.21). Catalysed by thymidine kinase: LZK98_01325.
* dCMP <=> dCDP. ATP + dCMP <=> ADP + dCDP (R01665, EC 2.7.4.25). Catalysed by CMP/dCMP kinase: cmk.
* Deoxycytidine => Deoxyuridine. Deoxycytidine + H2O <=> Deoxyuridine + Ammonia (R02485, EC 3.5.4.5). Catalysed by cytidine deaminase: LZK98_09190.
* dCTP => dUTP. dCTP + H2O <=> dUTP + Ammonia (R02325, EC 3.5.4.13). Catalysed by dCTP deaminase: dcd (LZK98_09185).
* Thymidine => dTMP. ATP + Thymidine <=> ADP + dTMP (R01567, EC 2.7.1.21). Catalysed by thymidine kinase: LZK98_01325.
* dTTP => dTMP. dTTP + H2O <=> dTMP + Diphosphate (R11323, EC 3.6.1.9, 3.6.1.-). Catalysed by nucleoside triphosphate diphosphatase: mazG (LZK98_12235); nucleoside triphosphate pyrophosphatase: LZK98_01790, LZK98_16580.
* Adenosine <=> Adenine. Adenosine + Orthophosphate <=> Adenine + alpha-D-Ribose 1-phosphate (R01561, EC 2.4.2.1). Catalysed by purine-nucleoside/S-methyl-5'-thioadenosine phosphorylase / adenosine deaminase: pgeF.
* ATP => AMP. ATP + H2O <=> AMP + Diphosphate (R00087, EC 3.6.1.9). Catalysed by nucleoside triphosphate diphosphatase: mazG.
* GTP => GMP. GTP + H2O <=> GMP + Diphosphate (R00426, EC 3.6.1.9). Catalysed by nucleoside triphosphate diphosphatase: mazG.
* UTP => UMP. UTP + H2O <=> UMP + Diphosphate (R00662, EC 3.6.1.9, 3.6.1.-). Catalysed by nucleoside triphosphate diphosphatase: mazG; nucleoside triphosphate pyrophosphatase: LZK98_01790, LZK98_16580.
* CTP => CMP. CTP + H2O <=> CMP + Diphosphate (R00515, EC 3.6.1.9, 3.6.1.-). Catalysed by nucleoside triphosphate diphosphatase: mazG; nucleoside triphosphate pyrophosphatase: LZK98_01790, LZK98_16580.
* XTP => Xanthosine 5'-phosphate. XTP + H2O <=> Xanthosine 5'-phosphate + Diphosphate (R02720, EC 3.6.1.66). Catalysed by XTP/dITP diphosphohydrolase: rdgB (LZK98_18945).
* dIDP <=> dITP. ATP + dIDP <=> ADP + dITP (R03530, EC 2.7.4.6). Catalysed by nucleoside-diphosphate kinase: ndk.
* dITP => 2'-Deoxyinosine 5'-phosphate. dITP + H2O <=> 2'-Deoxyinosine 5'-phosphate + Diphosphate (R03531, EC 3.6.1.66). Catalysed by XTP/dITP diphosphohydrolase: rdgB.
* IDP <=> ITP. ATP + IDP <=> ADP + ITP (R00722, EC 2.7.4.6). Catalysed by nucleoside-diphosphate kinase: ndk.
* dAMP <=> dADP. ATP + dAMP <=> ADP + dADP (R01547, EC 2.7.4.3). Catalysed by adenylate kinase: LZK98_18075.

Name of this pathway: Nucleotide metabolism - Sphingomonas cannabina
KEGG pathway scab01232
Class: Pathway map

[Modules complete in this genome]
* Adenine ribonucleotide biosynthesis, IMP => ADP,ATP (M00049)
* Guanine ribonucleotide biosynthesis, IMP => GDP,GTP (M00050)
* Pyrimidine ribonucleotide biosynthesis, UMP => UDP/UTP,CDP/CTP (M00052)
* Deoxyribonucleotide biosynthesis, ADP/GDP/CDP/UDP => dATP/dGTP/dCTP/dUTP (M00053)
* Pyrimidine deoxyribonucleotide biosynthesis, UDP => dTTP (M00938)
